One subsystem of GCF_000154205.1_ASM15420v1_genomic (zimmmermann-kogadeeva-group/GEMsembler), a genome-scale metabolic model of an organism or community that the file does not name: 4 reactions and 5 genes.

1. L-Leucine:2-oxoglutarate aminotransferase, EC 2.6.1.6, 2.6.1.42
   2-Oxoglutarate + L-Leucine ⇌ L-Glutamate + 4MOP  (cytosol)
   Genes: NZ_DS362247.1_129884_130891
   KEGG R01090; MetaNetX MNXR96229

2. L-Valine:2-oxoglutarate aminotransferase, EC 2.6.1.6, 2.6.1.42
   2-Oxoglutarate + L-Valine ⇌ L-Glutamate + 3-Methyl-2-oxobutanoate  (cytosol)
   Genes: NZ_DS362247.1_129884_130891
   KEGG R01214; MetaNetX MNXR96230

3. L-Isoleucine:2-oxoglutarate aminotransferase, EC 2.6.1.6, 2.6.1.42
   2-Oxoglutarate + L-Isoleucine ⇌ L-Glutamate + 3MOP  (cytosol)
   Genes: NZ_DS362247.1_129884_130891
   KEGG R02199; MetaNetX MNXR96228

4. 2-oxobutanoate:ferredoxin 2-oxidoreductase (CoA-propionylating), EC 1.2.7.7
   CoA + 2-Oxobutyrate + 2 Oxidizedferredoxin → CO2 + H+ + Propionyl-CoA + 2 Reducedferredoxin  (cytosol)
   Genes: NZ_DS362240.1_66909_63391 and NZ_DS362241.1_29349_30404 and NZ_DS362241.1_30616_31374 and NZ_DS362241.1_31400_31939

Genes: NZ_DS362247.1_129884_130891, NZ_DS362240.1_66909_63391, NZ_DS362241.1_29349_30404, NZ_DS362241.1_30616_31374, NZ_DS362241.1_31400_31939

Subsystem: PWY-8184